Alanine, aspartate and glutamate metabolism in Tannerella forsythia 92A2
Subsystem of 203275.8 (emmamglass/PATHGENN), a genome-scale metabolic model of Tannerella forsythia 92A2. It holds 15 reactions and 21 genes.
The model file names no subsystems; reactions are grouped by the subsystem or pathway that their identifiers have in BiGG, VMH, KEGG or MetaCyc, so a group may be only a fragment of its pathway.
Gene identifiers with a prefix, such as tfo:BFO_1363, appear to be sequence matches in KEGG and can belong to other species.

1. (S)-1-Pyrroline-5-Carboxylate:Nadp+ Oxidoreductase, EC 1.5.1.12
   1-Pyrroline-5-carboxylate + 2 H2O + NADP ⇌ NADPH + L-Glutamate + H+  (cytosol)
   Genes: tfo:BFO_1363 or let:O77CONTIG1_03057

2. Glutamate-Ammonia Ligase, EC 6.3.1.2
   L-Glutamate + ATP + NH3 → L-Glutamine + ADP + Phosphate + H+  (cytosol)
   Genes: tfo:BFO_2319

3. AS, EC 6.3.5.4
   H2O + ATP + L-Aspartate + L-Glutamine → L-Asparagine + PPi + AMP + L-Glutamate + 2 H+  (cytosol)
   Genes: tfo:BFO_1056

4. 1-Pyrroline-5-Carboxylate Dehydrogenase, EC 1.5.1.12
   2 H2O + NAD + 1-Pyrroline-5-carboxylate ⇌ NADH + L-Glutamate + H+  (cytosol)
   Genes: tfo:BFO_1363 or let:O77CONTIG1_03057

5. 2-oxoglutarate-glutamate aminotransferase, EC 2.6.1.1
   2-Oxoglutarate + L-Aspartate ⇌ Oxaloacetate + L-Glutamate  (cytosol)
   Genes: thp:BG95_07035 or tfo:BFO_1665 or tfo:BFO_3053

6. GOGAT, EC 1.4.1.13
   NADP + 2 L-Glutamate ⇌ NADPH + 2-Oxoglutarate + L-Glutamine + H+  (cytosol)
   Genes: bcel:BcellWH2_04250 or parc:CI960_01565

7. 2-Oxoglutaramate amidohydrolase, EC 3.5.1.-, 3.5.1.111, 3.5.1.3
   2-Oxoglutaramate + H2O ⇌ NH3 + 2-Oxoglutarate  (cytosol)
   Genes: tfo:BFO_3300

8. Glutamate Dehydrogenase 2, EC 1.4.1.3, 1.4.1.4
   H2O + NADP + L-Glutamate ⇌ NADPH + NH3 + 2-Oxoglutarate + H+  (cytosol)
   Genes: bcel:BcellWH2_04250 or tfo:BFO_1122 or mbj:KQ51_01037 or parc:CI960_01565

9. GLUN, EC 3.5.1.2, 3.5.1.38, 6.3.5.4
   H2O + L-Glutamine → NH3 + L-Glutamate  (cytosol)
   Genes: tfo:BFO_1625 or tfo:BFO_2112 or haxi:HAALTHF_04080n

10. 2-Oxosuccinamate amidohydrolase, EC 3.5.1.-, 3.5.1.3
   2-Oxosuccinamate + H2O ⇌ NH3 + Oxaloacetate  (cytosol)
   Genes: tfo:BFO_3300

11. ASNN, EC 3.5.1.1, 3.5.1.38
   H2O + L-Asparagine → NH3 + L-Aspartate  (cytosol)
   Genes: tfo:BFO_0184

12. ARGSS, EC 6.3.4.5
   L-Aspartate + Citrulline + ATP → L-Argininosuccinate + PPi + AMP + 2 H+  (cytosol)
   Genes: tfo:BFO_1814 or bbl:BLBBGE_313

13. 2-(Nomega-L-arginino)succinate arginine-lyase (fumarate-forming), EC 4.3.2.1
   L-Argininosuccinate ⇌ L-Arginine + Fumarate  (cytosol)
   Genes: tfo:BFO_0473

14. L-ASPARTATE-OXIDASE-RXN, EC 1.4.3.16, 1.4.3.2
   H2O + O2 + L-Aspartate → NH3 + H2O2 + Oxaloacetate  (cytosol)
   Genes: tfo:BFO_0585

15. L-Aspartate:ammonia ligase (AMP-forming), EC 6.3.1.1, 6.3.5.4
   ATP + NH3 + L-Aspartate → PPi + AMP + 2 H+ + L-Asparagine  (cytosol)
   Genes: tfo:BFO_2318